One subsystem of Path2Models BMID000000140758, a genome-scale metabolic model of Chlamydia trachomatis (strain D/UW-3/Cx): 4 reactions and 3 genes.
The model assigns no subsystems; reactions are grouped by the KEGG pathway of their KEGG reaction, so a group may be only a fragment of its pathway. Arrows are two-way because the pipeline did not curate directions.

1. L-glutamine:D-fructose-6-phosphate isomerase (deaminating), EC 2.6.1.16
   L-glutamine zwitterion + beta-D-fructofuranose 6-phosphate(2-) <=> 2-ammonio-2-deoxy-D-glucopyranose 6-phosphate(1-) + L-glutamate  (intracellular)
   Genes: CT816 or MetaCyc_GJU4_869_MONOMER

2. L-Aspartate:2-oxoglutarate aminotransferase, EC 2.6.1.1
   oxaloacetate + L-glutamate <=> 2-oxoglutarate + L-aspartate(1-)  (intracellular)
   Genes: MetaCyc_GJU4_672_MONOMER

3. IMP:L-aspartate ligase (GDP-forming), EC 6.3.4.4
   H(+) + IMP(2-) + L-aspartate(1-) + GTP <=> 2 H(+) + GDP(2-) + N(6)-(1,2-dicarboxylatoethyl)-AMP(4-) + phosphate  (intracellular)

4. N6-(1,2-dicarboxyethyl)AMP AMP-lyase (fumarate-forming), EC 4.3.2.2
   AMP + fumarate(2-) <=> N(6)-(1,2-dicarboxylatoethyl)-AMP(4-)  (intracellular)

Subsystem: Alanine, aspartate and glutamate metabolism